One subsystem of AGORA2 Escherichia coli O104 H4 str Ec11 5604, a genome-scale metabolic model of Escherichia coli O104 H4 str Ec11 5604, version 2.01: 7 reactions and 6 genes.

1. carbamate hydro-lyase, EC 4.2.1.104
   Cyanate + H2O → Carbamate  (cytosol)
   Genes: WP_000616241.1 or BAE70_RS20265

2. carbamate hydro-lyase, EC 4.2.1.104
   Carbamate + 2 H+ ⇌ CO2 + Ammonium  (cytosol)
   Genes: WP_000616241.1 or BAE70_RS20265

3. Cyanate C-N-lyase
   Cyanate + H+ + Bicarbonate ⇌ Carbamate + CO2  (cytosol)
   Genes: WP_000616241.1 or BAE70_RS20265

4. NADH:hydroxylamine oxidoreductase
   H2O + NAD+ + Ammonium ⇌ 2 H+ + Hydroxylamine + NADH  (cytosol)
   Genes: BAE70_RS23175 or WP_000458817.1

5. nitric oxide dioxygenase, EC 1.14.12.17
   NADH + 2 Nitric oxide + 2 O2 → H+ + NAD+ + 2 Nitrate  (cytosol)
   Genes: 1240766.3.1507_88.peg

6. nitric oxide dioxygenase, EC 1.14.12.17
   NADPH + 2 Nitric oxide + 2 O2 → H+ + NADP+ + 2 Nitrate  (cytosol)
   Genes: 1240766.3.1507_88.peg

7. Ureidoglycolate hydrolase, EC 3.5.3.19
   H2O + 2 H+ + (-)-Ureidoglycolate → CO2 + glyoxylate + 2 Ammonium  (cytosol)
   Genes: BAE70_RS21090

Genes: WP_000616241.1, BAE70_RS20265, BAE70_RS23175, WP_000458817.1, 1240766.3.1507_88.peg, BAE70_RS21090

Subsystem: Nitrogen metabolism